Butanoate metabolism in Escherichia coli O17:K52:H18 (strain UMN026 / ExPEC)
Subsystem of Path2Models BMID000000141933, a genome-scale metabolic model of Escherichia coli O17:K52:H18 (strain UMN026 / ExPEC). It holds 20 reactions and 37 genes.
The model assigns no subsystems; reactions are grouped by the KEGG pathway of their KEGG reaction, so a group may be only a fragment of its pathway. Arrows are two-way because the pipeline did not curate directions.

reaction | equation | compartment | EC | gene rule | PMID
MNXR54960_i: Butanoyl-CoA:oxygen 2-oxidoreductase | H(+) + crotonoyl-CoA(4-) + FADH2 ⇌ H(+) + butanoyl-CoA + FAD | intracellular | 1.3.3.6, 1.3.8.1, 1.3.8.7, 1.3.99.-, 1.3.99.2, 1.3.99.3 | ECUMN_0242 | -
MNXR5687_i: butanal:NAD+ oxidoreductase (CoA-acylating) | H(+) + NADH(2-) + butanoyl-CoA ⇌ butanal + CoA + NAD(+) | intracellular | 1.2.1.10, 1.2.1.57 | ECUMN_0394 or ECUMN_1538 | -
MNXR2899_i: (S)-3-Hydroxybutanoyl-CoA:NAD+ oxidoreductase | H(+) + NADH(2-) + acetoacetyl-CoA(4-) ⇌ (S)-3-hydroxybutanoyl-CoA(4-) + NAD(+) | intracellular | 1.1.1.157, 1.1.1.211, 1.1.1.35 | ECUMN_2680 or ECUMN_4370 | -
MNXR1863_i: (S)-3-Hydroxybutanoyl-CoA hydro-lyase | H2O + crotonoyl-CoA(4-) ⇌ (S)-3-hydroxybutanoyl-CoA(4-) | intracellular | 4.2.1.-, 4.2.1.116, 4.2.1.17, 4.2.1.55 | ECUMN_2680 or ECUMN_4370 | -
MNXR6494_i: (S)-3-Hydroxybutanoyl-CoA 3-epimerase | (R)-3-hydroxybutanoyl-CoA(4-) ⇌ (S)-3-hydroxybutanoyl-CoA(4-) | intracellular | 5.1.2.3 | ECUMN_2680 or ECUMN_4370 | -
MNXR5688_i: (S)-3-Hydroxybutanoyl-CoA:NADP+ oxidoreductase | H(+) + acetoacetyl-CoA(4-) + NADPH ⇌ (S)-3-hydroxybutanoyl-CoA(4-) + NADP(+) | intracellular | 1.1.1.157, 1.1.1.35 | ECUMN_2680 or ECUMN_4370 | -
MNXR4910_i: Succinate-semialdehyde:NADP+ oxidoreductase | 2 H(+) + succinate(2-) + NADPH ⇌ 4-oxobutanoate + H2O + NADP(+) | intracellular | 1.2.1.16, 1.2.1.79 | ECUMN_2985 | -
MNXR4909_i: Succinate-semialdehyde:NAD+ oxidoreductase | 2 H(+) + NADH(2-) + succinate(2-) ⇌ 4-oxobutanoate + H2O + NAD(+) | intracellular | 1.2.1.16, 1.2.1.24 | ECUMN_2985 | -
MNXR3382_i: (R)-Malate:NAD+ oxidoreductase (decarboxylating) | (R)-malate(2-) + NAD(+) ⇌ NADH(2-) + CO(2) + pyruvate | intracellular | 1.1.1.83 | ECUMN_2090 | -
MNXR31600_i: L-glutamate 1-carboxy-lyase (4-aminobutanoate-forming) | H(+) + L-glutamate ⇌ CO(2) + 4-aminobutanoate | intracellular | 4.1.1.15, 4.1.1.19 | ECUMN_1747 or ECUMN_4018 | -
MNXR30569_i: 4-aminobutanoate:2-oxoglutarate aminotransferase | 4-oxobutanoate + L-glutamate ⇌ 4-aminobutanoate + 2-oxoglutarate | intracellular | 2.6.1.19 | ECUMN_1608 or ECUMN_2986 | -
MNXR22781_i: 4-aminobutyrate transaminase (pyruvate dependent) | 4-oxobutanoate + L-alanine zwitterion ⇌ 4-aminobutanoate + pyruvate | intracellular | 2.6.1.-, 2.6.1.96 | ECUMN_1608 or ECUMN_2986 | -
MNXR392_i: pyruvate:pyruvate acetaldehydetransferase (decarboxylating) | H(+) + 2 pyruvate ⇌ CO(2) + 2-acetyllactate | intracellular | 2.2.1.6, 4.1.3.18 | ECUMN_0078 or ECUMN_0079 or ECUMN_4201 or ECUMN_4202 or ECUMN_4294 or ECUMN_4295 | -
MNXR56605_i: pyruvate:ferredoxin 2-oxidoreductase (CoA-acetylating) | H(+) + CO(2) + reduced ferredoxin + acetyl-CoA(4-) ⇌ CoA + oxidized ferredoxin + pyruvate | intracellular | 1.2.7.-, 1.2.7.1 | ECUMN_0111 or ECUMN_0112 or ECUMN_0113 or ECUMN_1011 or ECUMN_1096 or ECUMN_3598 or ECUMN_4482 or ECUMN_1644 | -
MNXR4175_i: Acetyl-CoA:formate C-acetyltransferase | CoA + pyruvate ⇌ acetyl-CoA(4-) + formate | intracellular | 1.97.1.4, 2.3.1.54 | ECUMN_1011 or ECUMN_1096 or ECUMN_3598 or ECUMN_4482 or ECUMN_0111 or ECUMN_0112 or ECUMN_0113 | -
MNXR341_i: Acetyl-CoA:acetyl-CoA C-acetyltransferase | CoA + acetoacetyl-CoA(4-) ⇌ 2 acetyl-CoA(4-) | intracellular | 2.3.1.16, 2.3.1.9 | ECUMN_2562 or ECUMN_3172 | -
MNXR980_i: Butanoyl-CoA:acetate CoA-transferase | acetyl-CoA(4-) + butyrate ⇌ butanoyl-CoA + acetate | intracellular | 2.8.3.8 | ECUMN_2559 or ECUMN_2560 | -
MNXR410_i: Butanoyl-CoA:(acceptor) 2,3-oxidoreductase | H(+) + NADH(2-) + crotonoyl-CoA(4-) ⇌ butanoyl-CoA + NAD(+) | intracellular | 1.3.1.44, 1.3.8.1, 1.3.99.2 | ECUMN_0242 | -
MNXR2039_i: Butanoate:CoA ligase (AMP-forming) | diphosphate(3-) + AMP + butanoyl-CoA ⇌ CoA + ATP + butyrate | intracellular | 6.2.1.2, 6.2.1.30 | ECUMN_2559 or ECUMN_2560 | -
MNXR35686_i: Succinate:ubiquinone oxidoreductase | succinate(2-) + Ubiquinone ⇌ Ubiquinol + fumarate(2-) | intracellular | 1.3.5.1 | ECUMN_0799 or ECUMN_0800 or ECUMN_0801 or ECUMN_0802 or ECUMN_4687 or ECUMN_4688 or ECUMN_4689 or ECUMN_4690 | -

Genes: ECUMN_0242, ECUMN_2680, ECUMN_4370, ECUMN_2562, ECUMN_3172, ECUMN_2985, ECUMN_1608, ECUMN_2986, ECUMN_1747, ECUMN_4018, ECUMN_0078, ECUMN_0079, ECUMN_4201, ECUMN_4202, ECUMN_4294, ECUMN_4295, ECUMN_1011, ECUMN_1096, ECUMN_3598, ECUMN_4482, ECUMN_0111, ECUMN_0112, ECUMN_0113, ECUMN_0394, ECUMN_1538, ECUMN_2559, ECUMN_2560, ECUMN_2090, ECUMN_1644, ECUMN_0799, ECUMN_0800, ECUMN_0801, ECUMN_0802, ECUMN_4687, ECUMN_4688, ECUMN_4689, ECUMN_4690